Isoleucine degradation in Bordetella pertussis Tohama I
Subsystem of Bordetella pertussis Tohama I SEED model (ModelSEED/ProjectNotebooks), a genome-scale metabolic model of Bordetella pertussis Tohama I. It holds 10 reactions and 35 genes.

reaction | equation | compartment | EC | gene rule | PMID
L-Isoleucine:2-oxoglutarate aminotransferase | 2-Oxoglutarate + L-Isoleucine <-> L-Glutamate + 3MOP | cytosol | 2.6.1.42 | peg.2996 or peg.3154 | -
rxn07434 | TPP + H+ + 3MOP -> CO2 + 2-Methyl-1-hydroxybutyl-TPP | cytosol | 1.2.4.4 | peg.547 and peg.548 | -
rxn07435 | Lipoamide + 2-Methyl-1-hydroxybutyl-TPP <-> TPP + S-(2-Methylbutanoyl)-dihydrolipoamide-E | cytosol | 1.2.4.4 | peg.547 and peg.548 | -
(S)-2-methylbutanoyl-CoA:enzyme N6-(dihydrolipoyl)lysine | Dihydrolipoamide + 2-Methylbutyryl-CoA <-> CoA + S-(2-Methylbutanoyl)-dihydrolipoamide-E | cytosol | 2.3.1.168 | peg.3498 | -
(2S,3S)-3-hydroxy-2-methylbutanoyl-CoA:NAD+ oxidoreductase | NAD + 2-methyl-3-hydroxy-butyryl-CoA <-> NADH + H+ + 2-Methylacetoacetyl-CoA | cytosol | 1.1.1.35 | peg.1780 or peg.3762 or peg.585 | -
Propanoyl-CoA:acetyl-CoA C-acyltransferase | Acetyl-CoA + Propionyl-CoA <-> CoA + 2-Methylacetoacetyl-CoA | cytosol | 2.3.1.16 | peg.1800 or peg.584 | -
(2S,3S)-3-Hydroxy-2-methylbutanoyl-CoA hydro-liase | 2-methyl-3-hydroxy-butyryl-CoA <-> H2O + Tiglyl-CoA | cytosol | 4.2.1.17 | peg.1570 or peg.1591 or peg.1828 or peg.2251 or peg.24 or peg.263 or peg.2826 or peg.2892 or peg.2916 or peg.3414 or peg.3461 or peg.3499 or peg.360 or peg.546 or peg.552 or peg.585 | -
(S)-2-methylbutanoyl-CoA:acceptor 2,3-oxidoreductase | FAD + 2-Methylbutyryl-CoA <-> FADH2 + Tiglyl-CoA | cytosol | 1.3.99.3 | peg.1265 | -
Dihydrolipoamide:NAD+ oxidoreductase | NAD + Dihydrolipoamide <-> NADH + H+ + Lipoamide | cytosol | 1.8.1.4 | peg.1521 or peg.539 or peg.867 or peg.983 | -
(S)-2-methylbutanoyl-CoA:oxygen 2,3-oxidoreductase | O2 + 2 2-Methylbutyryl-CoA -> 2 H2O + 2 Tiglyl-CoA | cytosol | 1.3.99.2 | peg.2919 or peg.3484 or peg.3485 or peg.3764 or peg.568 | -